2702.172 (emmamglass/bacterialvaginosis_interactions): Propanoate metabolism
Organism: Gardnerella vaginalis
5 reactions and 6 genes.
The model file names no subsystems; reactions are grouped by the subsystem or pathway that their identifiers have in BiGG, VMH, KEGG or MetaCyc, so a group may be only a fragment of its pathway.
Identifiers like gvg:HMPREF0421_20574 are KEGG genes, often of other species, which seem to stand in for this genome's matching genes.

1. ATP:propanoate phosphotransferase (rxn28091_c), EC 2.7.2.1, 2.7.2.15
   Propionate + ATP <=> ADP + Propionyl phosphate  (cytosol)
   Genes: gvg:HMPREF0421_20574

2. PTAALT-RXN (rxn28107_c), EC 2.3.1.-, 2.3.1.222, 2.3.1.8
   Phosphate + Propionyl-CoA <=> Propionyl phosphate + CoA  (cytosol)
   Genes: gvh:HMPREF9231_0975

3. 2-Hydroxybutyrate:NAD+ oxidoreductase (rxn00741_c), EC 1.1.1.27
   2-Hydroxybutyrate + NAD <=> NADH + H+ + 2-Oxobutyrate  (cytosol)
   Genes: gvh:HMPREF9231_0845 or gvg:HMPREF0421_20527

4. 2-Oxobutanoate formate lyase (rxn35425_c), EC 2.3.1.-, 2.3.1.54
   2-Oxobutyrate + CoA <=> Propionyl-CoA + Formate  (cytosol)
   Genes: gvg:HMPREF0421_20633

5. Propane-1,2-diol:NAD+ oxidoreductase (rxn01615_c), EC 1.1.1.77
   1,2-Propanediol + NAD <=> NADH + H+ + L-Lactaldehyde  (cytosol)
   Genes: gvh:HMPREF9231_0868

Genes: gvg:HMPREF0421_20633, gvh:HMPREF9231_0975, gvg:HMPREF0421_20574, gvh:HMPREF9231_0845, gvg:HMPREF0421_20527, gvh:HMPREF9231_0868